Folate biosynthesis in Campylobacter rectus
Subsystem of 203.100 (emmamglass/Bacterial_Pathogens_GENRE_Database), a genome-scale metabolic model of Campylobacter rectus. It holds 18 reactions and 13 genes.
The model file names no subsystems; reactions are grouped by the subsystem or pathway that their identifiers have in BiGG, VMH, KEGG or MetaCyc, so a group may be only a fragment of its pathway.
Gene identifiers with a prefix, such as crx:CRECT_1506, appear to be sequence matches in KEGG and can belong to other species.

reaction | equation | compartment | EC | gene rule | PMID
rxn00302_c: Gtp 8,9-Hydrolase | H2O + GTP -> Formamidopyrimidine nucleoside triphosphate + H+ | cytosol | 3.5.4.16 | crx:CRECT_1506 or crx:CRECT_2277 or wsu:WS2117 | -
rxn03419_c: Formamidopyrimidine Nucleoside Triphosphate Amidohydrolase | H2O + Formamidopyrimidine nucleoside triphosphate <-> 2,5-Diaminopyrimidine nucleoside triphosphate + Formate + H+ | cytosol | 3.5.4.16 | crx:CRECT_1506 or crx:CRECT_2277 or wsu:WS2117 | -
rxn03421_c: 2,5-Diaminopyrimidine Nucleoside Triphosphate Mutase | 2,5-Diaminopyrimidine nucleoside triphosphate <-> 2,5-Diamino-6-(5'-triphosphoryl-3',4'-trihydroxy-2'-oxopentyl)- amino-4-oxopyrimidine | cytosol | 3.5.4.16 | crx:CRECT_1506 or crx:CRECT_2277 or wsu:WS2117 | -
rxn03174_c: 2-Amino-4-Hydroxy-6-(Erythro-1,2,3-Trihydroxypropyl) Dihydropteridine Triphosphate Hydrolase | 2,5-Diamino-6-(5'-triphosphoryl-3',4'-trihydroxy-2'-oxopentyl)- amino-4-oxopyrimidine -> 7,8-Dihydroneopterin 3'-triphosphate + H2O | cytosol | 3.5.4.16 | crx:CRECT_1506 or crx:CRECT_2277 or wsu:WS2117 | -
rxn03173_c: Dihydroneopterin triphosphate pyrophosphatase | H2O + 7,8-Dihydroneopterin 3'-triphosphate -> Dihydroneopterin phosphate + PPi + H+ | cytosol | 3.6.1.-, 3.6.1.67 | meu:ACJ67_00655 | -
rxn03167_c: 2-Amino-4-Hydroxy-6-(Erythro-1,2,3-Trihydroxypropyl) Dihydropteridine Triphosphate Phosphohydrolase (Alkaline Optimum) | 3 H2O + 7,8-Dihydroneopterin 3'-triphosphate -> 3 Phosphate + 2 H+ + Dihydroneopterin | cytosol | 3.1.3.1 | llm:llmg_1854 | -
rxn30368_c: Dihydroneopterin Aldolase | Dihydroneopterin <-> Glycolaldehyde + 6-hydroxymethyl dihydropterin | cytosol | 4.1.2.25 | crx:CRECT_2054 | -
rxn30369_c: 2-Amino-4-hydroxy-6-hydroxymethyl-7,8-dihydropteridine:4- | ABEE + 6-hydroxymethyl dihydropterin <-> H2O + Dihydropteroate | cytosol | 2.5.1.15 | crx:CRECT_0924 | -
rxn19488_c: 7,8-dihydrofolate synthetase | Dihydropteroate + ATP + L-Glutamate -> Dihydrofolate + ADP + Phosphate + H+ | cytosol | 6.3.2.12, 6.3.2.17 | crx:CRECT_0765 | -
rxn30396_c: 2-amino-4-hydroxy-6-hydroxymethyldihydropteridine diphosphokinase | ATP + 6-hydroxymethyl dihydropterin <-> AMP + 2 H+ + 2-Amino-4-hydroxy-6-hydroxymethyl-7-8-dihydropteridinediphosphate | cytosol | 2.7.6.3 | crx:CRECT_0254 | -
rxn30380_c: (2-amino-4-hydroxy-7,8-dihydropteridin-6-yl)methyl-diphosphate:4-aminobenzoate 2-amino-4-hydroxydihydropteridine-6-methenyltransferase | ABEE + 2-Amino-4-hydroxy-6-hydroxymethyl-7-8-dihydropteridinediphosphate -> PPi + Dihydropteroate | cytosol | 2.5.1.15 | crx:CRECT_0924 | -
rxn02986_c: 2-Amino-4-Hydroxy-6-(Erythro-1,2,3-Trihydroxypropyl) Dihydropteridine Triphosphate Lyase | 7,8-Dihydroneopterin 3'-triphosphate <-> Triphosphate + 6-Pyruvoyltetrahydropterin | cytosol | 4.2.3.12 | crx:CRECT_2125 | -
rxn16806_c: 7,8-Dihydroneopterin 3'-Triphosphate Acetaldehyde-Lyase (6-Carboxy-5,6,7,8-Tetrahydropterin And Triphosphate-Forming) | H2O + 7,8-Dihydroneopterin 3'-triphosphate <-> 2-amino-4-oxo-3,4,5,6,7,8-hexahydropteridine-6-carboxylate + H+ + Acetaldehyde + Triphosphate | cytosol | 4.1.2.50 | crx:CRECT_2125 | -
rxn30129_c: Folylpolyglutamate synthase | ATP + L-Glutamate + Tetrahydrofolate <-> THF-L-glutamate + ADP + Phosphate + H+ | cytosol | 6.3.2.17 | crx:CRECT_0765 | -
rxn15454_c: Tetrahydrofolyl-[Glu](n):L-glutamate gamma-ligase (ADP-forming) | ATP + L-Glutamate <-> ADP + Phosphate + THF-L-glutamate | cytosol | 6.3.2.17 | crx:CRECT_0765 | -
rxn16824_c: 7-carboxy-7-carbaguanine:ammonia ligase (ADP-forming) | 2-amino-4-oxo-4,7-dihydro-3H-pyrrolo[2,3-d]pyrimidine-5-carboxylate + ATP + NH3 -> 7-Cyano-7-deazaguanine + H2O + ADP + Phosphate + H+ | cytosol | 6.3.4.20 | crx:CRECT_1566 | -
rxn07436_c: 7-Aminomethyl-7-Carbaguanine:Nadp+ Oxidoreductase | 2 NADP + Base Q <-> 7-Cyano-7-deazaguanine + 2 NADPH + 3 H+ | cytosol | 1.7.1.13 | crx:CRECT_0005 | -
rxn24829_c: Molybdenum Cofactor Biosynthesis Protein 1 | H2O + GTP -> 8-amino-2,12,12-trihydroxy-4,4a,5a,6,9,10,11,11a,12,12a-decahydro-[1,3,2]dioxaphosphinino[4',5':5,6]pyrano[3,2-g]pteridine 2-oxide + PPi + H+ | cytosol | 4.1.99.18 | crx:CRECT_2123 | -